Pathway: Benzoate degradation - Sphingobium sp. JS3065
KEGG pathway spjs00362
Organism: Sphingobium sp. JS3065 (Prokaryotes > Bacteria > Alphaproteobacteria > Sphingobium)
Genes are placed on KEGG's reference pathway by orthology. The organism may not use every step.
Only part of this genome's gene assignments is listed here.
Class: Metabolism > Xenobiotics biodegradation and metabolism

Reactions:
  Cyclohexane-1-carboxylate => trans-4-Hydroxycyclohexanecarboxylate. Cyclohexane-1-carboxylate + 2 Reduced ferredoxin + Oxygen + 2 H+ <=> trans-4-Hydroxycyclohexanecarboxylate + 2 Oxidized ferredoxin + H2O (R13327, EC 1.14.15.40). Catalysed by 3-phenylpropionate/trans-cinnamate dioxygenase ferredoxin reductase component: NUH86_09785.
  4-Hydroxy-2-oxopentanoate => Acetaldehyde + Pyruvate. Acetaldehyde + Pyruvate <=> 4-Hydroxy-2-oxopentanoate (R00750, EC 4.1.3.39). Catalysed by 4-hydroxy 2-oxovalerate aldolase: dmpG (NUH86_21130).
  3-Hydroxypimeloyl-CoA => 3-Oxopimeloyl-CoA. 3-Hydroxypimeloyl-CoA + NAD+ <=> 3-Oxopimeloyl-CoA + NADH + H+ (R05305, EC 1.1.1.35). Catalysed by 3-hydroxyacyl-CoA dehydrogenase: NUH86_06385, NUH86_17620, NUH86_24165.
  Crotonoyl-CoA => (S)-3-Hydroxybutanoyl-CoA. (S)-3-Hydroxybutanoyl-CoA <=> Crotonoyl-CoA + H2O (R03026, EC 4.2.1.17). Catalysed by enoyl-CoA hydratase: NUH86_07395.
  Acetoacetyl-CoA => Acetyl-CoA. 2 Acetyl-CoA <=> CoA + Acetoacetyl-CoA (R00238, EC 2.3.1.9). Catalysed by acetyl-CoA C-acetyltransferase: bktB (NUH86_04755), NUH86_05915.
